One subsystem of SRR9220335.asm1 (Gibbons-Lab/2021_microbiome_course_data), a genome-scale metabolic model of an organism or community that the file does not name: 9 reactions and 6 genes.
The model file names no subsystems; reactions are grouped by the subsystem or pathway that their identifiers have in BiGG, VMH, KEGG or MetaCyc, so a group may be only a fragment of its pathway.

reaction | equation | compartment | EC | gene rule | PMID
4 hydroxyphenylacetate 3 monooxygenase nadh | 4 Hydroxyphenylacetic acid C8H8O3 + H+ + NADH + O2 => 3-4-Dihydroxyphenylacetate + H2O + NAD+ | cytosol | 1.14.14.9 | k141_254_146 | -
3 4 dihydroxyphenylacetate 2 3 dioxygenase | 3-4-Dihydroxyphenylacetate + O2 => 2-Hydroxy-5-carboxymethylmuconate-Semialdehyde + H+ | cytosol | 1.13.11.15 | - | -
4 carboxy 2 hydroxymuconate 6 semialdehyde dehydrogenase | 2-Hydroxy-5-carboxymethylmuconate-Semialdehyde + H2O + NAD+ => 5-Carboxymethyl-2-hydroxymuconate + 2 H+ + NADH | cytosol | 1.1.1.312, 1.2.1.60 | k141_169_215 or k141_67_25 | -
5 carboxymethyl 2 hydroxymuconate delta isomerase | 5-Carboxymethyl-2-hydroxymuconate => 5-Carboxy-2-oxohept-3-enedioate | cytosol | 5.3.3.10 | - | -
5 carboxy 2 oxohept 3 enedioate decarboxylation | 5-Carboxy-2-oxohept-3-enedioate + H+ => 2-Hydroxyhepta-2-4-dienedioate + CO2 | cytosol | - | k141_272_14 | -
2hh24dd hydratase | 2-Hydroxyhepta-2-4-dienedioate + H2O => 4-Hydroxy-2-ketopimelate | cytosol | - | k141_257_47 | -
4h2kpi Lyase | 4-Hydroxy-2-ketopimelate => Pyruvate + Succinic semialdehyde | cytosol | 4.1.2.52 | k141_301_4 | -
4 hydroxyphenylacetate 3 monooxygenase nadh | 4-Hydroxyphenylacetate + H+ + NADH + O2 => 3-4-Dihydroxyphenylacetate + H2O + NAD+ | cytosol | 1.14.14.9 | k141_254_146 | -
3 4 dihydroxyphenylacetate 2 3 dioxygenase | 3-4-Dihydroxyphenylacetate + O2 => 2-Hydroxy-5-carboxymethylmuconate-Semialdehyde + H+ | cytosol | 1.13.11.15 | - | -

Genes: k141_257_47, k141_301_4, k141_254_146, k141_169_215, k141_67_25, k141_272_14

Subsystem: 4 hydroxyphenylacetate catabolism